AGORA2 Streptococcus agalactiae CCUG 37737: Drug metabolism
Organism: Streptococcus agalactiae CCUG 37737
174 reactions and 3 genes.

reaction | equation | compartment | EC | gene rule | PMID
1-hydroxy S-ibuprofen beta-glucuronidase | 1-hydroxy S-ibuprofen-glucuronide + H2O → 1-hydroxy S-ibuprofen + D-glucuronate + H+ | cytosol | - | 1154811.3.2058_56.peg | -
1-OH-midazolam-glucuronide beta-glucuronidase | 1-OH-midazolam-glucuronide + H2O → 1-OH-midazolam + D-glucuronate | cytosol | - | 1154811.3.2058_56.peg | -
2-hydroxy-atorvastatin-acyl-glucuronide beta-glucuronidase | 2-hydroxy-atorvastatin-acyl-glucuronide + H2O → 2-hydroxy-atorvastatin-acid / ortho-hydroxy-atorvastatin acid + D-glucuronate + H+ | cytosol | - | 1154811.3.2058_56.peg | -
2-hydroxy-atorvastatin-lactone-glucuronide beta-glucuronidase | 2-hydroxy-atorvastatin-lactone-glucuronide + H2O → 2-hydroxy-atorvastatin-lactone / ortho-hydroxy-atorvastatin lactone + D-glucuronate | cytosol | - | 1154811.3.2058_56.peg | -
2-hydroxy-S-ibuprofen beta-glucuronidase | 2-hydroxy S-ibuprofen-glucuronide + H2O → 2-hydroxy-S-ibuprofen + D-glucuronate + H+ | cytosol | - | 1154811.3.2058_56.peg | -
2-Hydroxy Carbamazepine Glucuronide beta-glucuronidase | 2-Hydroxy Carbamazepine Glucuronide + H2O → 2-Hydroxycarbamazepine + D-glucuronate | cytosol | - | 1154811.3.2058_56.peg | -
2-Hydroxymetronidazole Glucuronide beta-glucuronidase | 2-Hydroxymetronidazole Glucuronide + H2O → 2-Hydroxymetronidazole + D-glucuronate | cytosol | - | 1154811.3.2058_56.peg | -
3-hydroxy S-ibuprofen beta-glucuronidase | 3-hydroxy S-ibuprofen-glucuronide + H2O → 3-hydroxy S-ibuprofen + D-glucuronate + H+ | cytosol | - | 1154811.3.2058_56.peg | -
3-Hydroxy Carbamazepine Glucuronide beta-glucuronidase | 3-Hydroxy Carbamazepine Glucuronide + H2O → 3-Hydroxycarbamazepine + D-glucuronate | cytosol | - | 1154811.3.2058_56.peg | -
3-Hydroxydesloratadine Glucuronide beta-glucuronidase | 3-Hydroxydesloratadine Glucuronide + H2O → 3-Hydroxydesloratadine + D-glucuronate | cytosol | - | 1154811.3.2058_56.peg | -
3-Hydroxy N-Desethylamiodarone Glucuronide (3-Hydroxy_MDEA_Glc) (M15) beta-glucuronidase | 3-Hydroxy N-Desethylamiodarone Glucuronide (3-Hydroxy_MDEA_Glc) (M15) + H2O → 3-Hydroxy N-Desethylamiodarone (3-Hydroxy_MDEA) (M8) + D-glucuronate | cytosol | - | 1154811.3.2058_56.peg | -
3-Hydroxymorphinan O-Glucuronide beta-glucuronidase | 3-Hydroxymorphinan O-Glucuronide + H2O → 3-Hydroxymorphinan + D-glucuronate | cytosol | - | 1154811.3.2058_56.peg | -
4-Dehydroxytempol 1-O-Glucuronide beta-glucuronidase | 4-Dehydroxytempol 1-O-Glucuronide + H2O → 4-Dehydroxytempol + D-glucuronate + H+ | cytosol | - | 1154811.3.2058_56.peg | -
4-OH-midazolam-glucuronide beta-glucuronidase | 4-OH-midazolam-glucuronide + H2O → 4-OH-midazolam + D-glucuronate | cytosol | - | 1154811.3.2058_56.peg | -
4-Hydroxydiclofenac Glucuronide beta-glucuronidase | 4-Hydroxydiclofenac Glucuronide + H2O → 4-Hydroxydiclofenac + D-glucuronate + H+ | cytosol | - | 1154811.3.2058_56.peg | -
4-Hydroxybenzyl Ketoprofen Glucuronide beta-glucuronidase | 4-Hydroxybenzyl Ketoprofen Glucuronide + H2O → 4-Hydroxybenzyl Ketoprofen + D-glucuronate + H+ | cytosol | - | 1154811.3.2058_56.peg | -
4-Hydroxy Levamisole Glucuronide beta-glucuronidase | 4-Hydroxy Levamisole Glucuronide + H2O → 4-Hydroxy Levamisole (M1) + D-glucuronate | cytosol | - | 1154811.3.2058_56.peg | -
4-Hydroxymethamphetamine Glucuronide beta-glucuronidase | 4-Hydroxymethamphetamine Glucuronide + H2O → 4-Hydroxymethamphetamine + D-glucuronate + H+ | cytosol | - | 1154811.3.2058_56.peg | -
4-Hydroxypropranolol Glucuronide beta-glucuronidase | 4-Hydroxypropranolol Glucuronide + H2O → 4-Hydroxypropanolol + D-glucuronate | cytosol | - | 1154811.3.2058_56.peg | -
4-Hydroxy Triazolam Glucuronide beta-glucuronidase | 4-Hydroxy Triazolam Glucuronide + H2O → 4-Hydroxytriazolam + D-glucuronate | cytosol | - | 1154811.3.2058_56.peg | -
4-Hydroxyvoriconazole Glucuronide beta-glucuronidase | 4-Hydroxyvoriconazole Glucuronide + H2O → 4-Hydroxyvoriconazole + D-glucuronate + H+ | cytosol | - | 1154811.3.2058_56.peg | -
5-hydroxy-fluvastatin-glucuronide beta-glucuronidase | 5-hydroxy-fluvastatin-glucuronide + H2O → 5-hydroxy-fluvastatin + D-glucuronate | cytosol | - | 1154811.3.2058_56.peg | -
5-Hydroxy-Sulfapyridine-O-Glucuronide beta-glucuronidase | 5-Hydroxy-Sulfapyridine-O-Glucuronide + H2O → 5-Hydroxy-Sulfapyridine + D-glucuronate + H+ | cytosol | - | 1154811.3.2058_56.peg | -
6-beta-OH-gliclazide-glucuronide beta-glucuronidase | 6-beta-OH-gliclazide-glucuronide + H2O → 6-beta-OH-gliclazide + D-glucuronate | cytosol | - | 1154811.3.2058_56.peg | -
6-hydroxy-fluvastatin-glucuronide beta-glucuronidase | 6-hydroxy-fluvastatin-glucuronide + H2O → 6-hydroxy-fluvastatin + D-glucuronate | cytosol | - | 1154811.3.2058_56.peg | -
7-beta-OH-gliclazide beta-glucuronidase | 7-beta-OH-gliclazide-glucuronide + H2O → 7-beta-OH-gliclazide + D-glucuronate | cytosol | - | 1154811.3.2058_56.peg | -
7-hydroxy-Efavirenz Glucuronide beta-glucuronidase | 7-hydroxy-Efavirenz Glucuronide + H2O → 7-hydroxy-Efavirenz + D-glucuronate + H+ | cytosol | - | 1154811.3.2058_56.peg | -
8 14-Dihydroxyefavirenz Glucuronide beta-glucuronidase | 8,14-Dihydroxyefavirenz Glucuronide + H2O → 8,14-Dihydroxyefavirenz + D-glucuronate + H+ | cytosol | - | 1154811.3.2058_56.peg | -
8-hydroxy-Efavirenz Glucuronide beta-glucuronidase | 8-hydroxy-Efavirenz Glucuronide + H2O → 8-hydroxy-Efavirenz + D-glucuronate + H+ | cytosol | - | 1154811.3.2058_56.peg | -
Acetaminophen glucuronide beta-glucuronidase | Acetaminophen glucuronide + H2O → acetaminophen/ paracetamol + D-glucuronate | cytosol | - | 1154811.3.2058_56.peg | -
Acetaminophen Glucuronide beta-glucuronidase | Acetaminophen Glucuronide + H2O → acetaminophen/ paracetamol + D-glucuronate | cytosol | - | 1154811.3.2058_56.peg | -
Acetyl 4-Aminobenzoylglycine Glucuronide beta-glucuronidase | Acetyl 4-Aminobenzoylglycine Glucuronide + H2O → Acetyl 4-Aminobenzoylglycine + D-glucuronate | cytosol | - | 1154811.3.2058_56.peg | -
4-Hydroxyalprazolam Glucuronide beta-glucuronidase | 4-Hydroxyalprazolam Glucuronide + H2O → 4-Hydroxyalprazolam + D-glucuronate | cytosol | - | 1154811.3.2058_56.peg | -
Alpha-Hydroxyalprazolam Glucuronide beta-glucuronidase | Alpha-Hydroxyalprazolam Glucuronide + H2O → Alpha-Hydroxyalprazolam + D-glucuronate | cytosol | - | 1154811.3.2058_56.peg | -
Desmethylalfentanil Glucuronide (AM14 Glucuronide) beta-glucuronidase | Desmethylalfentanil Glucuronide (AM14 Glucuronide) + H2O → Desmethylalfentanil (AM14) + D-glucuronate + H+ | cytosol | - | 1154811.3.2058_56.peg | -
AM1c-glucuronide (cyclosporine) beta-glucuronidase | AM1c-glucuronide (cyclosporine) + H2O → AM1c (cyclosporine) + D-glucuronate | cytosol | - | 1154811.3.2058_56.peg | -
N-(4-Hydroxyphenyl)Propanamide Glucuronide (AM5 Glucuronide) beta-glucuronidase | N-(4-Hydroxyphenyl)Propanamide Glucuronide (AM5 Glucuronide) + H2O → N-(4-Hydroxyphenyl)Propanamide (AM5) + D-glucuronate + H+ | cytosol | - | 1154811.3.2058_56.peg | -
Desmethylnoralfentanil Glucuronide (AM6 Glucuronide) beta-glucuronidase | Desmethylnoralfentanil Glucuronide (AM6 Glucuronide) + H2O → Desmethylnoralfentanil (AM6) + D-glucuronate + H+ | cytosol | - | 1154811.3.2058_56.peg | -
Carboxylamiodarone Glucuronide (M19) beta-glucuronidase | Carboxylamiodarone Glucuronide (M19) + H2O → Carboxylamiodarone (M12) + D-glucuronate + H+ | cytosol | - | 1154811.3.2058_56.peg | -
Amiodarone Glucuronide (M16) beta-glucuronidase | Amiodarone Glucuronide (M16) + H2O → Amiodarone + D-glucuronate + H+ | cytosol | - | 1154811.3.2058_56.peg | -
Amantadine M6 Glucuronide beta-glucuronidase | Amantadine M6 Glucuronide + H2O → Oxidation Product Of M3 M6 + D-glucuronate | cytosol | - | 1154811.3.2058_56.peg | -
4-Aminobenzoylglycine Glucuronide beta-glucuronidase | 4-Aminobenzoylglycine Glucuronide + H2O → 4-Aminobenzoylglycine + D-glucuronate | cytosol | - | 1154811.3.2058_56.peg | -
atorvastatin-acyl-glucuronide / G2 beta-glucuronidase | atorvastatin-acyl-glucuronide / G2 → atorvastatin-lactone + D-glucuronate | cytosol | - | 1154811.3.2058_56.peg | -
atorvastatin-ether-glucuronide -G1 beta-glucuronidase | atorvastatin-ether-glucuronide -G1 + 2 H2O → atorvastatin-acid + 2 D-glucuronate | cytosol | - | 1154811.3.2058_56.peg | -
atorvastatin-lactone-ether-glucuronide / G3 beta-glucuronidase | atorvastatin-lactone-ether-glucuronide / G3 + H2O → atorvastatin-lactone + D-glucuronate | cytosol | - | 1154811.3.2058_56.peg | -
Bis-(P-Hydroxy-Phenyl)-Pyridyl-2-Methane Glucuronide beta-glucuronidase | Bis-(P-Hydroxy-Phenyl)-Pyridyl-2-Methane Glucuronide + H2O → (Bis-(P-Hydroxyphenyl)-Pyridyl-2-Methane + D-glucuronate + H+ | cytosol | - | 1154811.3.2058_56.peg | -
BILR M10 beta-glucuronidase | BILR M10 + H2O → BILR 355 + D-glucuronate + H+ | cytosol | - | 1154811.3.2058_56.peg | -
BILR M12 beta-glucuronidase | BILR M12 + H2O → BILR M7 + D-glucuronate + H+ | cytosol | - | 1154811.3.2058_56.peg | -
BILR M15 beta-glucuronidase | BILR M15 + H2O → BILR M14 + D-glucuronate + H+ | cytosol | - | 1154811.3.2058_56.peg | -
BILR M16 beta-glucuronidase | BILR M16 + H2O → BILR 355 + D-glucuronate + H+ | cytosol | - | 1154811.3.2058_56.peg | -
Bosentan Glucuronide beta-glucuronidase | Bosentan Glucuronide + H2O → Bosentan + D-glucuronate + H+ | cytosol | - | 1154811.3.2058_56.peg | -
Benzoic Acid Glucuronide beta-glucuronidase | Benzoic Acid Glucuronide + H2O → benzoate + D-glucuronate + H+ | cytosol | - | 1154811.3.2058_56.peg | -
S-carboxy ibuprofen beta-glucuronidase | S-carboxy ibuprofen glucuronide + H2O → S-carboxy ibuprofen + D-glucuronate + H+ | cytosol | - | 1154811.3.2058_56.peg | -
Carbamazepine Glucuronide beta-glucuronidase | Carbamazepine Glucuronide + H2O → Carbamazepine + D-glucuronate | cytosol | - | 1154811.3.2058_56.peg | -
CD6168 Glucuronide beta-glucuronidase | CD6168 Glucuronide + H2O → CD6168 + D-glucuronate + 2 H+ | cytosol | - | 1154811.3.2058_56.peg | -
Chloramphenicol 3-Glucuronide beta-glucuronidase | Chloramphenicol 3-Glucuronide + H2O → Chloramphenicol + D-glucuronate | cytosol | - | 1154811.3.2058_56.peg | -
Chloramphenicol Microbiota nitroreduction | Chloramphenicol + H+ + NADPH ⇌ H2O + NADP+ + Nitrosochloramphenicol | cytosol | - | 1154811.3.384.peg | -
Carboxycelecoxib Glucuronide beta-glucuronidase | Carboxycelecoxib Glucuronide + H2O → Carboxycelecoxib + D-glucuronate + H+ | cytosol | - | 1154811.3.2058_56.peg | -
Celecoxib Glucuronide beta-glucuronidase | Celecoxib Glucuronide + H2O → Celecoxib + D-glucuronate | cytosol | - | 1154811.3.2058_56.peg | -
Clopidogrel Acyl-Beta-D-Glucuronide beta-glucuronidase | Clopidogrel Acyl-Beta-D-Glucuronide + H2O → Clopidogrel Carboxylic Acid + D-glucuronate | cytosol | - | 1154811.3.2058_56.peg | -
cerivastatin-M1-glucuronide beta-glucuronidase | cerivastatin-M1-glucuronide + H2O → cerivastatin-M1 + D-glucuronate | cytosol | - | 1154811.3.2058_56.peg | -
cerivastatin-M23-glucuronide beta-glucuronidase | cerivastatin-M23-glucuronide + H2O → cerivastatin-M23 + D-glucuronate | cytosol | - | 1154811.3.2058_56.peg | -
Clonazepam Microbiota nitroreduction | Clonazepam + 3 H+ + 3 NADPH ⇌ 7-Aminoclonazepam + 2 H2O + 3 NADP+ | cytosol | - | 1154811.3.384.peg | -
Deaminated Amiodarone Glucuronide (M14) beta-glucuronidase | Deaminated Amiodarone Glucuronide (M14) + H2O → Deaminated Amiodarone (M5) + D-glucuronate | cytosol | - | 1154811.3.2058_56.peg | -
Diclofenac Acyl Glucuronide beta-glucuronidase | Diclofenac Acyl Glucuronide + H2O → Diclofenac + D-glucuronate + H+ | cytosol | - | 1154811.3.2058_56.peg | -
Di-N-Desethylamiodarone Glucuronide Conjugate (DDEA_Glc) beta-glucuronidase | Di-N-Desethylamiodarone Glucuronide Conjugate (DDEA_Glc) + H2O → Di-N-Desethylamiodarone (DDEA) + D-glucuronate | cytosol | - | 1154811.3.2058_56.peg | -
Desmethylastemozole Glucuronide beta-glucuronidase | Desmethylastemozole Glucuronide + H2O → Desmethylastemizole + D-glucuronate | cytosol | - | 1154811.3.2058_56.peg | -
Cytidine Deaminase (Gemcitabine) | Gemcitabine + H2O + H+ → 2,2-Difluorodeoxyuridine + Ammonium | cytosol | - | 1154811.3.1832.peg | -
Digoxin 16-Glucuronide beta-glucuronidase | Digoxin 16-Glucuronide + H2O → Digoxin + D-glucuronate + H+ | cytosol | - | 1154811.3.2058_56.peg | -
Deleobuvir Glucuronide beta-glucuronidase | Deleobuvir Glucuronide + H2O → Deleobuvir + D-glucuronate + 2 H+ | cytosol | - | 1154811.3.2058_56.peg | -
Donepezil Metabolite M11 beta-glucuronidase | Donepezil Metabolite M11 + H2O → 6-O-Desmethyldonepezil + D-glucuronate | cytosol | - | 1154811.3.2058_56.peg | -
Donepezil Metabolite M12 beta-glucuronidase | Donepezil Metabolite M12 + H2O → 5-O-Desmethyl Donepezil + D-glucuronate | cytosol | - | 1154811.3.2058_56.peg | -
Donepezil Metabolite M13 beta-glucuronidase | Donepezil Metabolite M13 + H2O → Donepezil Metabolite M9 + D-glucuronate | cytosol | - | 1154811.3.2058_56.peg | -
Donepezil Metabolite M14 beta-glucuronidase | Donepezil Metabolite M14 + H2O → Donepezil Metabolite M9 + D-glucuronate | cytosol | - | 1154811.3.2058_56.peg | -
Etravarine Dihydroxylated Glucuronide beta-glucuronidase | Etravarine Dihydroxylated Glucuronide + H2O → Etravarine Dihydroxylated (M4, M5, M6) + D-glucuronate + H+ | cytosol | - | 1154811.3.2058_56.peg | -
Dihydroxyvoriconazole Glucuronide beta-glucuronidase | Dihydroxyvoriconazole Glucuronide + H2O → Dihydroxyvoriconazole + D-glucuronate + H+ | cytosol | - | 1154811.3.2058_56.peg | -
Dextrorphan O-Glucuronide beta-glucuronidase | Dextrorphan O-Glucuronide + H2O → Dextrorphan + D-glucuronate + H+ | cytosol | - | 1154811.3.2058_56.peg | -
Efavirenz Glucuronide beta-glucuronidase | Efavirenz Glucuronide + H2O → Efavirenz + D-glucuronate + H+ | cytosol | - | 1154811.3.2058_56.peg | -
Eltrombopag Glucuronide (M2) beta-glucuronidase | Eltrombopag Glucuronide (M2) + H2O → Eltrombopag + D-glucuronate + H+ | cytosol | - | 1154811.3.2058_56.peg | -
Eltrombopag M4 (Glucuronide Conjugate) beta-glucuronidase | Eltrombopag M4 (Glucuronide Conjugate) + H2O → D-glucuronate + H+ + Sb_Y (Intermediate Of M4) | cytosol | - | 1154811.3.2058_56.peg | -
Estradiol-17-glucuronide beta-glucuronidase | 17beta-estradiol 3-glucosiduronic acid + H2O → Estradiol c + D-glucuronate + H+ | cytosol | - | 1154811.3.2058_56.peg | -
Estriol-16-glucuronide beta-glucuronidase | 16-Glucuronide-estriol + H2O → Estriol c + D-glucuronate + H+ | cytosol | - | 1154811.3.2058_56.peg | -
Estrone-3-glucuronide beta-glucuronidase | estrone 3-glucosiduronic acid + H2O → Estrone cytosol + D-glucuronate + H+ | cytosol | - | 1154811.3.2058_56.peg | -
Ezetimibe Glucuronide beta-glucuronidase | Ezetimibe Glucuronide + H2O → Ezetimibe + D-glucuronate | cytosol | - | 1154811.3.2058_56.peg | -
fluvstatin-glucuronide beta-glucuronidase | fluvstatin-glucuronide + H2O → fluvastatin + D-glucuronate | cytosol | - | 1154811.3.2058_56.peg | -
des-isopropyl-dihydro-fluvastatin-tetranor-glucuronide beta-glucuronidase | des-isopropyl-dihydro-fluvastatin-tetranor-glucuronide + H2O → des-isopropyl-dihydro-fluvastatin-tetranor + D-glucuronate | cytosol | - | 1154811.3.2058_56.peg | -
Galantamine Glucuronide beta-glucuronidase | Galantamine Glucuronide + H2O → D-glucuronate + Galantamine | cytosol | - | 1154811.3.2058_56.peg | -
Gemfibrozil 1-O-Beta-Glucuronide beta-glucuronidase | Gemfibrozil 1-O-Beta-Glucuronide + H2O → D-glucuronate + Gemfibrozil + H+ | cytosol | - | 1154811.3.2058_56.peg | -
M3 Glucuronide beta-glucuronidase | M3 Glucuronide + H2O → D-glucuronate + Gemfibrozil M3 (Benzoic Acid Metabolite) + H+ | cytosol | - | 1154811.3.2058_56.peg | -
M2 Glucuronide beta-glucuronidase | M2 Glucuronide + H2O → D-glucuronate + Gemfibrozil M2 (Benzyl Alcohol Metabolite) + H+ | cytosol | - | 1154811.3.2058_56.peg | -
M1 Glucuronide beta-glucuronidase | M1 Glucuronide + H2O → D-glucuronate + Gemfibrozil M1 (4-Ring Hydroxylated Metabolite) + H+ | cytosol | - | 1154811.3.2058_56.peg | -
glucuronide-thiomethyl-acetaminophen conjugate beta-glucuronidase | glucuronide-thiomethyl-acetaminophen conjugate + H2O → D-glucuronate + thiomethyl-conjugate-acetaminophen | cytosol | - | 1154811.3.2058_56.peg | -
Hesperetin 3 7-Diglucuronide beta-glucuronidase | H2O + Hesperetin 3,7-Diglucuronide → D-glucuronate + Hesperetin 7-O-Glucuronide (Aglycone Of Hesperidin) | cytosol | - | 1154811.3.2058_56.peg | -
Hesperetin 7-O-Glucuronide (Aglycone Of Hesperidin) beta-glucuronidase | H2O + Hesperetin 7-O-Glucuronide (Aglycone Of Hesperidin) → D-glucuronate + Hesperetin | cytosol | - | 1154811.3.2058_56.peg | -
Hesperetin 3 7-Diglucuronide beta-glucuronidase | H2O + Hesperetin 3,7-Diglucuronide → D-glucuronate + Hesperetin 3-O-Glucuronide (Aglycone Of Hesperidin) | cytosol | - | 1154811.3.2058_56.peg | -
Hesperetin 3-O-Glucuronide (Aglycone Of Hesperidin) beta-glucuronidase | H2O + Hesperetin 3-O-Glucuronide (Aglycone Of Hesperidin) → D-glucuronate + Hesperetin | cytosol | - | 1154811.3.2058_56.peg | -
Hesperetin 3-O-Glucuronide 7-Sulfate beta-glucuronidase | H2O + Hesperetin 3-O-Glucuronide 7-Sulfate → D-glucuronate + H+ + Hesperetin 7-O-Sulfate | cytosol | - | 1154811.3.2058_56.peg | -
Hesperetin 7-O-Glucuronide 3-Sulfate beta-glucuronidase | H2O + Hesperetin 7-O-Glucuronide 3-Sulfate → D-glucuronate + H+ + Hesperetin 3-O-Sulfate | cytosol | - | 1154811.3.2058_56.peg | -
ibuprofen acyl glucuronide beta-glucuronidase | H2O + ibuprofen acyl glucuronide → D-glucuronate + H+ + ibuprofen-S | cytosol | - | 1154811.3.2058_56.peg | -
Indomethacin Glucuronide beta-glucuronidase | H2O + Indomethacin Glucuronide → D-glucuronate + H+ + Indomethacin | cytosol | - | 1154811.3.2058_56.peg | -
Indanyl Glucuronide M1 beta-glucuronidase | H2O + Indanyl Glucuronide M1 → D-glucuronate + H+ + Indinavir | cytosol | - | 1154811.3.2058_56.peg | -
Isosorbide 5-Mononitrate 2-Beta-D-Glucuronide beta-glucuronidase | H2O + Isosorbide 5-Mononitrate 2-Beta-D-Glucuronide → D-glucuronate + Isosorbide 5-Mononitrate | cytosol | - | 1154811.3.2058_56.peg | -
Ketoprofen Glucuronide beta-glucuronidase | H2O + Ketoprofen Glucuronide → D-glucuronate + H+ + Ketoprofen (2-(3-Benzoylphenyl)Propionic Acid) | cytosol | - | 1154811.3.2058_56.peg | -
Losartan-N1-glucuronide beta-glucuronidase | H2O + Losartan-N1-glucuronide → D-glucuronate + H+ + Losartan | cytosol | - | 1154811.3.2058_56.peg | -
Losartan-M4 (glucuronide derivative) beta-glucuronidase | H2O + Losartan-M4 (glucuronide derivative) → D-glucuronate + H+ + Losartan-E3174/ losartan-M6 | cytosol | - | 1154811.3.2058_56.peg | -
Losartan-N2-glucuronide / Losartan-M7 beta-glucuronidase | H2O + Losartan-N2-glucuronide / Losartan-M7 → D-glucuronate + H+ + Losartan | cytosol | - | 1154811.3.2058_56.peg | -
Midazolam-glucuronide beta-glucuronidase | H2O + Midazolam-Glucuronide → D-glucuronate + H+ + Midazolam | cytosol | - | 1154811.3.2058_56.peg | -
Midazolam Glucuronide beta-glucuronidase | H2O + Midazolam Glucuronide → D-glucuronate + Midazolam | cytosol | - | 1154811.3.2058_56.peg | -
Misonidazole Glucuronide beta-glucuronidase | H2O + Misonidazole Glucuronide → D-glucuronate + Misonidazole | cytosol | - | 1154811.3.2058_56.peg | -
Morphine 3-Glucuronide beta-glucuronidase | H2O + Morphine 3-Glucuronide → D-glucuronate + H+ + Morphine | cytosol | - | 1154811.3.2058_56.peg | -
Morphine 6-Glucuronide beta-glucuronidase | H2O + Morphine 6-Glucuronide → D-glucuronate + H+ + Morphine | cytosol | - | 1154811.3.2058_56.peg | -
Metronidazole Beta-D-Glucuronide beta-glucuronidase | H2O + Metronidazole Beta-D-Glucuronide → D-glucuronate + Metronidazole | cytosol | - | 1154811.3.2058_56.peg | -
Nisoldipine (M5) Glucuronide beta-glucuronidase | H2O + Nisoldipine (M5) Glucuronide → D-glucuronate + H+ + Nisoldipine (M5) | cytosol | - | 1154811.3.2058_56.peg | -
Norverapamil Glucuronide beta-glucuronidase | H2O + H+ + Norverapamil Glucuronide → D-glucuronate + Norverapamil | cytosol | - | 1154811.3.2058_56.peg | -
Nitrazepam Microbiota nitroreduction | 3 H+ + 3 NADPH + Nitrazepam, Benzalin, Neozepam ⇌ 7-Amino Nitrozepam + 2 H2O + 3 NADP+ | cytosol | - | 1154811.3.384.peg | -
N-Hydroxylated Phenacetin Glucuronide beta-glucuronidase | N-Hydroxylated Phenacetin Glucuronide + H2O → N-Hydroxylated Phenacetin + D-glucuronate | cytosol | - | 1154811.3.2058_56.peg | -
O-Desmethylepigalantamine Glucuronide beta-glucuronidase | H2O + O-Desmethylepigalantamine Glucuronide → D-glucuronate + O-Desmethylepigalantamine | cytosol | - | 1154811.3.2058_56.peg | -
O-Desmethylgalantamine Glucuronide beta-glucuronidase | H2O + O-Desmethylgalantamine Glucuronide → D-glucuronate + O-Desmethylgalantamine | cytosol | - | 1154811.3.2058_56.peg | -
Etravarine Monohydroxylated Glucuronide (M7) beta-glucuronidase | H2O + Etravarine Monohydroxylated Glucuronide (M7) → D-glucuronate + H+ + Etravarine Monohydroxylated (M1, M2, M3) | cytosol | - | 1154811.3.2058_56.peg | -
Phenobarbital O-Glucuronide beta-glucuronidase | H2O + Phenobarbital O-Glucuronide → D-glucuronate + P-Hydroxyphenobarbital | cytosol | - | 1154811.3.2058_56.peg | -
3-(3-Hydroxyphenyl)Propionate Glucuronide beta-glucuronidase | H2O + 3-(3-Hydroxyphenyl)Propionate Glucuronide → D-glucuronate + p-hydroxyphenylpropionic acid | cytosol | - | 1154811.3.2058_56.peg | -
Phenacetin Glucuronide beta-glucuronidase | H2O + Phenacetin Glucuronide → N-Hydroxylated Phenacetin + D-glucuronate | cytosol | - | 1154811.3.2058_56.peg | -
Probenecid Acyl Beta-D-Glucuronide beta-glucuronidase | H2O + Probenecid Acyl Beta-D-Glucuronide → D-glucuronate + H+ + Probenecid | cytosol | - | 1154811.3.2058_56.peg | -
Prontosil Glucuronide beta-glucuronidase | H2O + Prontosil Glucuronide → D-glucuronate + Prontosil | cytosol | - | 1154811.3.2058_56.peg | -
Propranolol Glucuronide beta-glucuronidase | H2O + Propranolol Glucuronide → D-glucuronate + Propranolol | cytosol | - | 1154811.3.2058_56.peg | -
Paroxetine Mii Glucuronide beta-glucuronidase | H2O + Paroxetine Mii Glucuronide → D-glucuronate + H+ + Paroxetine Mii | cytosol | - | 1154811.3.2058_56.peg | -
Paroxetine Mi Glucuronide beta-glucuronidase | H2O + Paroxetine Mi Glucuronide → D-glucuronate + H+ + Paroxetine Mi | cytosol | - | 1154811.3.2058_56.peg | -
pitavastatin-glucuronide beta-glucuronidase | 2 H2O + pitavastatin-glucuronide → 2 D-glucuronate + 2 H+ + pitavastatin | cytosol | - | 1154811.3.2058_56.peg | -
pravastatin glucuronide beta-glucuronidase | H2O + pravastatin glucuronide → D-glucuronate + pravastatin | cytosol | - | 1154811.3.2058_56.peg | -
Lactam N-Glucuronide Of R406 beta-glucuronidase | H2O + Lactam N-Glucuronide Of R406 → D-glucuronate + H+ + R406 | cytosol | - | 1154811.3.2058_56.peg | -
Glucuronide R529 beta-glucuronidase | H2O + Glucuronide R529 → D-glucuronate + H+ + R529 | cytosol | - | 1154811.3.2058_56.peg | -
Regorafenib-glucuronide beta-glucuronidase | H2O + regorafenib-N-ß-glucuronide → D-glucuronate + H+ + Regorafenib | cytosol | - | 1154811.3.2058_56.peg | -
Repaglinide Acyl-Beta-D-Glucuronide beta-glucuronidase | H2O + Repaglinide Acyl-Beta-D-Glucuronide → D-glucuronate + H+ + Repaglinide | cytosol | - | 1154811.3.2058_56.peg | -
SKF 104557 Carbamyl Glucuronide beta-glucuronidase | H2O + SKF 104557 Carbamyl Glucuronide → CO2 + D-glucuronate + H+ + SKF 104557 (N-Despropyl Ropinirole) | cytosol | - | 1154811.3.2058_56.peg | -
SKF 96990 Glucuronide beta-glucuronidase | H2O + SKF 96990 Glucuronide → D-glucuronate + SKF 96990 | cytosol | - | 1154811.3.2058_56.peg | -
SKF 89124 Glucuronide beta-glucuronidase | H2O + SKF 89124 Glucuronide → D-glucuronate + Hydroxy Ropinirole | cytosol | - | 1154811.3.2058_56.peg | -
rosuvastatin-glucuronide beta-glucuronidase | 2 H2O + rosuvastatin-glucuronide → 2 D-glucuronate + 2 H+ + rosuvastatin | cytosol | - | 1154811.3.2058_56.peg | -
R-6-Hydroxywarfarin Glucuronate beta-glucuronidase | R-6-Hydroxywarfarin Glucuronate + H2O → R-6-Hydroxywarfarin + D-glucuronate + 2 H+ | cytosol | - | 1154811.3.2058_56.peg | -
R-7-Hydroxy Warfarin Glucuronate beta-glucuronidase | R-7-Hydroxy Warfarin Glucuronate + H2O → R-7-Hydroxywarfarin + D-glucuronate + 2 H+ | cytosol | - | 1154811.3.2058_56.peg | -
R-8-Hydroxywarfarin Glucuronate beta-glucuronidase | R-8-Hydroxywarfarin Glucuronate + H2O → R-8-Hydroxywarfarin + D-glucuronate + 2 H+ | cytosol | - | 1154811.3.2058_56.peg | -
SCH 488128 beta-glucuronidase | H2O + SCH 488128 → Ezetimibe + D-glucuronate | cytosol | - | 1154811.3.2058_56.peg | -
SCH 57871 Glucuronide beta-glucuronidase | H2O + SCH 57871 Glucuronide → D-glucuronate + SCH 57871 | cytosol | - | 1154811.3.2058_56.peg | -
Nw 1689 Acyl Glucuronide beta-glucuronidase | H2O + Nw 1689 Acyl Glucuronide → D-glucuronate + H+ + Nw 1689 (N-Dealkylated Safinamide) | cytosol | - | 1154811.3.2058_56.peg | -
Sulfathiazole Glucuronide beta-glucuronidase | H2O + Sulfathiazole Glucuronide → D-glucuronate + Sulfathiazole | cytosol | - | 1154811.3.2058_56.peg | -
simvastatin-acyl-glucuronide beta-glucuronidase | H2O + simvastatin-acyl-glucuronide → D-glucuronate + H+ + simvastatin dihydroxy acid form | cytosol | - | 1154811.3.2058_56.peg | -
2-Sulfamoylacetylphenol Glucuronide beta-glucuronidase | H2O + 2-Sulfamoylacetylphenol Glucuronide → D-glucuronate + H+ + 2-Sulfamoylacetylphenol | cytosol | - | 1154811.3.2058_56.peg | -
SN38 glucuronide beta-glucuronidase | H2O + SN38 glucuronide → D-glucuronate + H+ + SN-38 | cytosol | - | 1154811.3.2058_56.peg | -
Sulfinpyrazone Glucuronide beta-glucuronidase | H2O + Sulfinpyrazone Glucuronide → D-glucuronate + Sulfinpyrazone | cytosol | - | 1154811.3.2058_56.peg | -
Sulfinpyrazone Sulfone Glucuronide beta-glucuronidase | H2O + Sulfinpyrazone Sulfone Glucuronide → D-glucuronate + Sulfinpyrazone Sulfone | cytosol | - | 1154811.3.2058_56.peg | -
Sitagliptin M3 (Ether Glucuronide Conjugate Of A Hydroxylated Derivative) beta-glucuronidase | H2O + Sitagliptin M3 (Ether Glucuronide Conjugate Of A Hydroxylated Derivative) → D-glucuronate + Sitagliptin | cytosol | - | 1154811.3.2058_56.peg | -
Sitagliptin M4 (N-Carbomyl Glucuronide Conjugate) beta-glucuronidase | H2O + H+ + Sitagliptin M4 (N-Carbomyl Glucuronide Conjugate) → CO2 + D-glucuronate + Sitagliptin | cytosol | - | 1154811.3.2058_56.peg | -
S-4-Hydroxywarfarin Glucuronate beta-glucuronidase | S-4-Hydroxywarfarin Glucuronate + H2O → S-4-Hydroxywarfarin + D-glucuronate + 2 H+ | cytosol | - | 1154811.3.2058_56.peg | -
S-6-Hydroxywarfarin Glucuronate beta-glucuronidase | S-6-Hydroxywarfarin Glucuronate + H2O → S-6-Hydroxywarfarin + D-glucuronate + 2 H+ | cytosol | - | 1154811.3.2058_56.peg | -
N-(2-Methyl-3-Chlorophenyl)-Anthranilic Acid beta-glucuronidase | H2O + N-(2-Methyl-3-Chlorophenyl)-Anthranilic Acid → D-glucuronate + H+ + Tolfenamic Acid | cytosol | - | 1154811.3.2058_56.peg | -
Troglitazone Glucuronide beta-glucuronidase | H2O + Troglitazone Glucuronide → D-glucuronate + Troglitazone | cytosol | - | 1154811.3.2058_56.peg | -
N-(2-Hydroxymethyl-3-Chlorophenyl)-Anthranilic Acid beta-glucuronidase | H2O + N-(2-Hydroxymethyl-3-Chlorophenyl)-Anthranilic Acid → D-glucuronate + H+ + Tolfenamic Acid 2 | cytosol | - | 1154811.3.2058_56.peg | -
N-(2-Hydroxymethyl-3-Chloro-4-Hydroxyphenyl)-Anthranilic Acid beta-glucuronidase | H2O + N-(2-Hydroxymethyl-3-Chloro-4-Hydroxyphenyl)-Anthranilic Acid → D-glucuronate + H+ + Tolfenamic Acid 2A | cytosol | - | 1154811.3.2058_56.peg | -
N-(2-Formyl-3-Chlorophenyl) Anthranilic Acid beta-glucuronidase | H2O + N-(2-Formyl-3-Chlorophenyl) Anthranilic Acid → D-glucuronate + H+ + Tolfenamic Acid 3 | cytosol | - | 1154811.3.2058_56.peg | -
Tolfenamic Acid M4A beta-glucuronidase | H2O + Tolfenamic Acid M4A → D-glucuronate + H+ + Tolfenamic Acid 1A | cytosol | - | 1154811.3.2058_56.peg | -
N-(2-Methyl-3- Chloro-4-Hydroxyphenyl)-Anthranilic Acid beta-glucuronidase | H2O + N-(2-Methyl-3- Chloro-4-Hydroxyphenyl)-Anthranilic Acid → D-glucuronate + H+ + Tolfenamic Acid 1A | cytosol | - | 1154811.3.2058_56.peg | -
Tolfenamic Acid M5A beta-glucuronidase | H2O + Tolfenamic Acid M5A → D-glucuronate + Tolfenamic Acid 1B | cytosol | - | 1154811.3.2058_56.peg | -
Tolfenamic Acid M5B beta-glucuronidase | H2O + Tolfenamic Acid M5B → D-glucuronate + N-(2-Methyl-3-Chloro-5-Hydroxyphenyl)-Anthranilic Acid | cytosol | - | 1154811.3.2058_56.peg | -
N-(2-Methyl-3-Chloro-5-Hydroxyphenyl)-Anthranilic Acid beta-glucuronidase | H2O + N-(2-Methyl-3-Chloro-5-Hydroxyphenyl)-Anthranilic Acid → D-glucuronate + H+ + Tolfenamic Acid 1B | cytosol | - | 1154811.3.2058_56.peg | -
N-(2-Carboxy-3-Chlorophenyl)-Anthranilic Acid beta-glucuronidase | H2O + N-(2-Carboxy-3-Chlorophenyl)-Anthranilic Acid → D-glucuronate + H+ + Tolfenamic Acid 4 | cytosol | - | 1154811.3.2058_56.peg | -
N-(2-Methyl-3-Chloro-4-Metoxyphenyl)-Anthranilic Acid beta-glucuronidase | H2O + N-(2-Methyl-3-Chloro-4-Metoxyphenyl)-Anthranilic Acid → D-glucuronate + H+ + Tolfenamic Acid 1X | cytosol | - | 1154811.3.2058_56.peg | -
Telmisartan Glucuronide beta-glucuronidase | H2O + Telmisartan Glucuronide → D-glucuronate + H+ + Telmisartan | cytosol | - | 1154811.3.2058_56.peg | -
Tolcapone N-Acetyl Amino Glucuronide beta-glucuronidase | H2O + Tolcapone N-Acetyl Amino Glucuronide → D-glucuronate + Tolcapone N-Acetyl Amino Metabolite | cytosol | - | 1154811.3.2058_56.peg | -
Tolcapone Amine Glucuronide beta-glucuronidase | H2O + Tolcapone Amine Glucuronide → D-glucuronate + Tolcapone Amine Derivative | cytosol | - | 1154811.3.2058_56.peg | -
Tolcapone 3-Beta-D-Glucuronide beta-glucuronidase | H2O + Tolcapone 3-Beta-D-Glucuronide → D-glucuronate + Tolcapone | cytosol | - | 1154811.3.2058_56.peg | -
Tempol 1-O-Glucuronide And 4-O-Glucoside beta-glucuronidase | H2O + Tempol 1-O-Glucuronide And 4-O-Glucoside → D-glucuronate + H+ + Tempol 4-O-Glucoside | cytosol | - | 1154811.3.2058_56.peg | -
Tempol 4-O-Glucuronide beta-glucuronidase | H2O + Tempol 4-O-Glucuronide → D-glucuronate + H+ + Tempol Hydroxylamine | cytosol | - | 1154811.3.2058_56.peg | -
thiomethyl-sulphoxide-acetaminophen-glucuronide beta-glucuronidase | H2O + thiomethyl-sulphoxide-acetaminophen-glucuronide → D-glucuronate + thiomethyl-sulphoxide-conjugate-acetaminophen | cytosol | - | 1154811.3.2058_56.peg | -
Eltrombopag M3 (Glucuronide Conjugate) beta-glucuronidase | 2 S-Adenosyl-L-homocysteine + Eltrombopag M3 (Glucuronide Conjugate) + 4 H+ + 2 NADH → 2 S-Adenosyl-L-methionine + D-glucuronate + 2 NAD+ + Sb-611855 (Intermediate Of M3) | cytosol | - | 1154811.3.2058_56.peg | -
glucuronide-conjugate of 3-methoxy-acetaminophen beta-glucuronidase | S-Adenosyl-L-methionine + glucuronide-conjugate of 3-methoxy-acetaminophen + H2O → 3-methoxy-acetaminophen + S-Adenosyl-L-homocysteine + D-glucuronate + H+ | cytosol | - | 1154811.3.2058_56.peg | -